Alcanivorax-pacificus (paromita98/RECONSTRUCTION-OF-GENOME-SCALE-METABOLIC-MODEL): 5'-deoxyadenosine degradation I
Organism: Isoalcanivorax pacificus
5 reactions and 1 gene.

1. S-methyl-5'-thioadenosine:phosphate S-methyl-5-thio-alpha-D-ribosyl-transferase (rxn01022_c0), EC 2.4.2.28
   Phosphate + 5-Methylthioadenosine <=> Adenine + methylthioribose-1-phosphate  (cytosol)

2. 5-Methylthio-5-deoxy-D-ribose-1-phosphate ketol-isomerase (rxn03057_c0), EC 5.3.1.23
   methylthioribose-1-phosphate <=> methylthioribulose-1-phosphate  (cytosol)
   Genes: NZ_CP004387_1_2143153_2144154

3. 5-deoxyadenosine phosphorylase (rxn39250_c0), EC 2.4.2.28
   Phosphate + 5'-Deoxyadenosine => Adenine + 5-Deoxyribose-1-phosphate  (cytosol)

4. S-methyl-5-thioribose-1-phosphate isomerase (rxn39251_c0), EC 5.3.1.23
   5-Deoxyribose-1-phosphate <=> 5-deoxy-D-ribulose-1-phosphate-c0  (cytosol)
   Genes: NZ_CP004387_1_2143153_2144154

5. 5-deoxyribulose-1-phosphate aldolase (rxn39252_c0), EC 4.1.2.62
   5-deoxy-D-ribulose-1-phosphate-c0 <=> Acetaldehyde + Glycerone-phosphate  (cytosol)